AGORA2 Salmonella enterica subsp enterica serovar Enteritidis str 622731 39: Fatty acid synthesis
Organism: Salmonella enterica subsp enterica serovar Enteritidis str 622731 39
127 reactions and 8 genes.

reaction | equation | compartment | EC | gene rule | PMID
EAR10M11x: 10-methyl-trans-undec-2-enoyl-ACPNAD+ oxidoreductase (A-specific) | 10-methyl-trans-undec-2-enoyl-ACP + H+ + NADH => 10-methyl-undecanoyl-ACP + NAD+ | cytosol | 1.3.1.9 | SEEE3139_RS36285 | -
3OAS10M11: 10-methyl-undecanoyl-ACPmalonyl-[acyl-carrier-protein] C-acyltransferase (decarboxylating) | 10-methyl-undecanoyl-ACP + H+ + Malonyl-[acyl-carrier protein] => 12-methyl-3-oxo-tridecanoyl-ACP + acyl carrier protein + CO2 | cytosol | 2.3.1.41 | SEEE3139_RS33645 and SEEE3139_RS33625 | -
3OAR12M13: 12-methyl-3-oxo-tridecanoyl-ACPNADP+ oxidoreductase | 12-methyl-3-oxo-tridecanoyl-ACP + H+ + NADPH <=> 12-methyl-3-hydroxy-tridecanoyl-ACP + NADP+ | cytosol | 1.1.1.100 | SEEE3139_RS33635 | -
FAS140ACPrev: Fatty-acyl-ACP synthase (n-C14:0ACP), reversed | acyl carrier protein + CO2 + H2O + Myristoyl-ACP (n-C14:0ACP) + 2 NADP+ => Dodecanoyl-ACP (n-C12:0ACP) + 3 H+ + Malonyl-[acyl-carrier protein] + 2 NADPH | cytosol | - | - | -
3OAS140: 3-oxoacyl-[acyl-carrier-protein] synthase (n-C14:0) | Dodecanoyl-ACP (n-C12:0ACP) + H+ + Malonyl-[acyl-carrier protein] => 3-Oxotetradecanoyl-[acyl-carrier protein] + acyl carrier protein + CO2 | cytosol | 2.3.1.41 | (SEEE3139_RS33625 and SEEE3139_RS33645) or SEEE3139_RS29300 | -
3OAR140: 3-oxoacyl-[acyl-carrier-protein] reductase (n-C14:0) | 3-Oxotetradecanoyl-[acyl-carrier protein] + H+ + NADPH <=> (R)-3-Hydroxytetradecanoyl-[acyl-carrier protein] + NADP+ | cytosol | 1.1.1.100 | SEEE3139_RS33635 | -
3HAD140: 3-hydroxyacyl-[acyl-carrier-protein] dehydratase (n-C14:0) | (R)-3-Hydroxytetradecanoyl-[acyl-carrier protein] => H2O + trans-Tetradec-2-enoyl-[acyl-carrier protein] | cytosol | 4.2.1.59 | - | -
EAR140x: enoyl-[acyl-carrier-protein] reductase (NADH) (n-C14:0) | H+ + NADH + trans-Tetradec-2-enoyl-[acyl-carrier protein] => Myristoyl-ACP (n-C14:0ACP) + NAD+ | cytosol | 1.3.1.9 | SEEE3139_RS36285 | -
3OAS160: 3-oxoacyl-[acyl-carrier-protein] synthase (n-C16:0) | H+ + Malonyl-[acyl-carrier protein] + Myristoyl-ACP (n-C14:0ACP) => 3-Oxohexadecanoyl-[acyl-carrier protein] + acyl carrier protein + CO2 | cytosol | 2.3.1.41 | (SEEE3139_RS33625 and SEEE3139_RS33645) or SEEE3139_RS29300 | -
3OAR160: 3-oxoacyl-[acyl-carrier-protein] reductase (n-C16:0) | 3-Oxohexadecanoyl-[acyl-carrier protein] + H+ + NADPH <=> R-3-hydroxypalmitoyl-[acyl-carrier protein] + NADP+ | cytosol | 1.1.1.100 | SEEE3139_RS33635 | -
3HAD160: 3-hydroxyacyl-[acyl-carrier-protein] dehydratase (n-C16:0) | R-3-hydroxypalmitoyl-[acyl-carrier protein] => H2O + trans-Hexadec-2-enoyl-[acyl-carrier protein] | cytosol | 4.2.1.59 | - | -
EAR160x: enoyl-[acyl-carrier-protein] reductase (NADH) (n-C16:0) | H+ + NADH + trans-Hexadec-2-enoyl-[acyl-carrier protein] => NAD+ + Palmitoyl-ACP (n-C16:0ACP) | cytosol | 1.3.1.9 | SEEE3139_RS36285 | -
3OAS180: 3-oxoacyl-[acyl-carrier-protein] synthase (n-C18:0) | H+ + Malonyl-[acyl-carrier protein] + Palmitoyl-ACP (n-C16:0ACP) => 3-Oxooctadecanoyl-[acyl-carrier protein] + acyl carrier protein + CO2 | cytosol | 2.3.1.41 | SEEE3139_RS33625 and SEEE3139_RS33645 | -
3OAR180: 3-oxoacyl-[acyl-carrier-protein] reductase (n-C18:0) | 3-Oxooctadecanoyl-[acyl-carrier protein] + H+ + NADPH <=> (R)-3-Hydroxyoctadecanoyl-[acyl-carrier protein] + NADP+ | cytosol | 1.1.1.100 | SEEE3139_RS33635 | -
3HAD180: 3-hydroxyacyl-[acyl-carrier-protein] dehydratase (n-C18:0) | (R)-3-Hydroxyoctadecanoyl-[acyl-carrier protein] => H2O + trans-octadec-2-enoyl-[acyl-carrier protein] | cytosol | 4.2.1.59 | - | -
EAR180x: enoyl-[acyl-carrier-protein] reductase (NADH) (n-C18:0) | H+ + NADH + trans-octadec-2-enoyl-[acyl-carrier protein] => NAD+ + Octadecanoyl-ACP (n-C18:0ACP) | cytosol | 1.3.1.9 | SEEE3139_RS36285 | -
3OAS100: 3-oxoacyl-[acyl-carrier-protein] synthase (n-C10:0) | H+ + Malonyl-[acyl-carrier protein] + Octanoyl-ACP (n-C8:0ACP) => 3-Oxodecanoyl-[acyl-carrier protein] + acyl carrier protein + CO2 | cytosol | 2.3.1.41 | (SEEE3139_RS33645 and SEEE3139_RS33625) or SEEE3139_RS29300 | -
3OAR100: 3-oxoacyl-[acyl-carrier-protein] reductase (n-C10:0) | 3-Oxodecanoyl-[acyl-carrier protein] + H+ + NADPH <=> (R)-3-Hydroxydecanoyl-[acyl-carrier protein] + NADP+ | cytosol | 1.1.1.100 | SEEE3139_RS33635 | -
3HAD100: 3-hydroxyacyl-[acyl-carrier-protein] dehydratase (n-C10:0) | (R)-3-Hydroxydecanoyl-[acyl-carrier protein] => H2O + trans-Dec-2-enoyl-[acyl-carrier protein] | cytosol | 4.2.1.59 | - | -
EAR100x: enoyl-[acyl-carrier-protein] reductase (NADH) (n-C10:0) | H+ + NADH + trans-Dec-2-enoyl-[acyl-carrier protein] => Decanoyl-ACP (n-C10:0ACP) + NAD+ | cytosol | 1.3.1.9 | SEEE3139_RS36285 | -
3OAS120: 3-oxoacyl-[acyl-carrier-protein] synthase (n-C12:0) | Decanoyl-ACP (n-C10:0ACP) + H+ + Malonyl-[acyl-carrier protein] => 3-Oxododecanoyl-[acyl-carrier protein] + acyl carrier protein + CO2 | cytosol | 2.3.1.41 | (SEEE3139_RS33625 and SEEE3139_RS33645) or SEEE3139_RS29300 | -
3OAR120: 3-oxoacyl-[acyl-carrier-protein] reductase (n-C12:0) | 3-Oxododecanoyl-[acyl-carrier protein] + H+ + NADPH <=> (R)-3-Hydroxydodecanoyl-[acyl-carrier protein] + NADP+ | cytosol | 1.1.1.100 | SEEE3139_RS33635 | -
3HAD120: 3-hydroxyacyl-[acyl-carrier-protein] dehydratase (n-C12:0) | (R)-3-Hydroxydodecanoyl-[acyl-carrier protein] => H2O + trans-Dodec-2-enoyl-[acyl-carrier protein] | cytosol | 4.2.1.59 | - | -
EAR120x: enoyl-[acyl-carrier-protein] reductase (NADH) (n-C12:0) | H+ + NADH + trans-Dodec-2-enoyl-[acyl-carrier protein] => Dodecanoyl-ACP (n-C12:0ACP) + NAD+ | cytosol | 1.3.1.9 | SEEE3139_RS36285 | -
3OAS10M12: 10-methyl-dodecanoyl-ACPmalonyl-[acyl-carrier-protein] C-acyltransferase (decarboxylating) | 10-methyl-dodecanoyl-ACP + H+ + Malonyl-[acyl-carrier protein] => 12-methyl-3-oxo-tetra-decanoyl-ACP + acyl carrier protein + CO2 | cytosol | 2.3.1.41 | SEEE3139_RS33645 and SEEE3139_RS33625 | -
3OAR12M14: 12-methyl-3-oxo-tetra-decanoyl-ACPNADP+ oxidoreductase | 12-methyl-3-oxo-tetra-decanoyl-ACP + H+ + NADPH <=> 12-methyl-3-hydroxy-tetra-decanoyl-ACP + NADP+ | cytosol | 1.1.1.100 | SEEE3139_RS33635 | -
3HAD12M14: 12-methyl-3-hydroxy-tetra-decanoyl-ACP hydro-lyase | 12-methyl-3-hydroxy-tetra-decanoyl-ACP => 12-methyl-trans-tetra-dec-2-enoyl-ACP + H2O | cytosol | 4.2.1.59 | - | -
EAR12M14x: 12-methyl-trans-tetra-dec-2-enoyl-ACPNAD+ oxidoreductase (A-specific) | 12-methyl-trans-tetra-dec-2-enoyl-ACP + H+ + NADH => 12-methyl-tetra-decanoyl-ACP + NAD+ | cytosol | 1.3.1.9 | SEEE3139_RS36285 | -
3OAS12M14: 12-methyl-tetra-decanoyl-ACPmalonyl-[acyl-carrier-protein] C-acyltransferase (decarboxylating) | 12-methyl-tetra-decanoyl-ACP + H+ + Malonyl-[acyl-carrier protein] => 14-methyl-3-oxo-hexa-decanoyl-ACP + acyl carrier protein + CO2 | cytosol | 2.3.1.41 | SEEE3139_RS33625 and SEEE3139_RS33645 | -
3OAR14M16: 14-methyl-3-oxo-hexa-decanoyl-ACPNADP+ oxidoreductase | 14-methyl-3-oxo-hexa-decanoyl-ACP + H+ + NADPH <=> 14-methyl-3-hydroxy-hexa-decanoyl-ACP + NADP+ | cytosol | 1.1.1.100 | SEEE3139_RS33635 | -
3HAD14M16: 14-methyl-3-hydroxy-hexa-decanoyl-ACP hydro-lyase | 14-methyl-3-hydroxy-hexa-decanoyl-ACP => 14-methyl-trans-hexa-dec-2-enoyl-ACP + H2O | cytosol | 4.2.1.59 | - | -
EAR14M16x: 14-methyl-trans-hexa-dec-2-enoyl-ACPNAD+ oxidoreductase (A-specific) | 14-methyl-trans-hexa-dec-2-enoyl-ACP + H+ + NADH => 14-methyl-hexa-decanoyl-ACP + NAD+ | cytosol | 1.3.1.9 | SEEE3139_RS36285 | -
3OAS11M12: 11-methyl-dodecanoyl-ACPmalonyl-[acyl-carrier-protein] C-acyltransferase (decarboxylating) | 11-methyl-dodecanoyl-ACP + H+ + Malonyl-[acyl-carrier protein] => 13-methyl-3-oxo-tetra-decanoyl-ACP + acyl carrier protein + CO2 | cytosol | 2.3.1.41 | SEEE3139_RS33645 and SEEE3139_RS33625 | -
3OAR13M14: 13-methyl-3-oxo-tetra-decanoyl-ACPNADP+ oxidoreductase | 13-methyl-3-oxo-tetra-decanoyl-ACP + H+ + NADPH <=> 13-methyl-3-hydroxy-tetra-decanoyl-ACP + NADP+ | cytosol | 1.1.1.100 | SEEE3139_RS33635 | -
3HAD13M14: 13-methyl-3-hydroxy-tetra-decanoyl-ACP hydro-lyase | 13-methyl-3-hydroxy-tetra-decanoyl-ACP => 13-methyl-trans-tetra-dec-2-enoyl-ACP + H2O | cytosol | 4.2.1.59 | - | -
EAR13M14x: 13-methyl-trans-tetra-dec-2-enoyl-ACPNAD+ oxidoreductase (A-specific) | 13-methyl-trans-tetra-dec-2-enoyl-ACP + H+ + NADH => 13-methyl-tetra-decanoyl-ACP + NAD+ | cytosol | 1.3.1.9 | SEEE3139_RS36285 | -
3OAS13M14: 13-methyl-tetra-decanoyl-ACPmalonyl-[acyl-carrier-protein] C-acyltransferase (decarboxylating) | 13-methyl-tetra-decanoyl-ACP + H+ + Malonyl-[acyl-carrier protein] => 15-methyl-3-oxo-hexa-decanoyl-ACP + acyl carrier protein + CO2 | cytosol | 2.3.1.41 | SEEE3139_RS33645 and SEEE3139_RS33625 | -
3OAR15M16: 15-methyl-3-oxo-hexa-decanoyl-ACPNADP+ oxidoreductase | 15-methyl-3-oxo-hexa-decanoyl-ACP + H+ + NADPH <=> 15-methyl-3-hydroxy-hexa-decanoyl-ACP + NADP+ | cytosol | 1.1.1.100 | SEEE3139_RS33635 | -
3HAD15M16: 15-methyl-3-hydroxy-hexa-decanoyl-ACP hydro-lyase | 15-methyl-3-hydroxy-hexa-decanoyl-ACP => 15-methyl-trans-hexa-dec-2-enoyl-ACP + H2O | cytosol | 4.2.1.59 | - | -
EAR15M16x: 15-methyl-trans-hexa-dec-2-enoyl-ACPNAD+ oxidoreductase (A-specific) | 15-methyl-trans-hexa-dec-2-enoyl-ACP + H+ + NADH => 15-methyl-hexa-decanoyl-ACP + NAD+ | cytosol | 1.3.1.9 | SEEE3139_RS36285 | -
3OAS12M13: 12-methyl-tridecanoyl-ACPmalonyl-[acyl-carrier-protein] C-acyltransferase (decarboxylating) | 12-methyl-tridecanoyl-ACP + H+ + Malonyl-[acyl-carrier protein] => 14-methyl-3-oxo-pentadecanoyl-ACP + acyl carrier protein + CO2 | cytosol | 2.3.1.41 | SEEE3139_RS33625 and SEEE3139_RS33645 | -
3OAR14M15: 14-methyl-3-oxo-pentadecanoyl-ACPNADP+ oxidoreductase | 14-methyl-3-oxo-pentadecanoyl-ACP + H+ + NADPH <=> 14-methyl-3-hydroxy-pentadecanoyl-ACP + NADP+ | cytosol | 1.1.1.100 | SEEE3139_RS33635 | -
3OAS2M3: 2-methylpropionyl-ACPmalonyl-[acyl-carrier-protein] C-acyltransferase (decarboxylating) | 2-methylpropionyl-ACP,isobutyryl-ACP + H+ + Malonyl-[acyl-carrier protein] => 4-methyl-3-oxo-pentanoyl-ACP + acyl carrier protein + CO2 | cytosol | 2.3.1.41 | SEEE3139_RS33645 and SEEE3139_RS33625 | -
3OAR4M5: 4-methyl-3-oxo-pentanoyl-ACPNADP+ oxidoreductase | 4-methyl-3-oxo-pentanoyl-ACP + H+ + NADPH <=> 4-methyl-3-hydroxy-pentanoyl-ACP + NADP+ | cytosol | 1.1.1.100 | SEEE3139_RS33635 | -
3OAS3M4: 3-methylbutanoyl-ACPmalonyl-[acyl-carrier-protein] C-acyltransferase (decarboxylating) | 3-methylbutanoyl-ACP,isovaleryl-ACP + H+ + Malonyl-[acyl-carrier protein] => 5-methyl-3-oxo-hexanoyl-ACP + acyl carrier protein + CO2 | cytosol | 2.3.1.41 | SEEE3139_RS33625 and SEEE3139_RS33645 | -
3OAR5M6: 5-methyl-3-oxo-hexanoyl-ACPNADP+ oxidoreductase | 5-methyl-3-oxo-hexanoyl-ACP + H+ + NADPH <=> 5-methyl-3-hydroxy-hexanoyl-ACP + NADP+ | cytosol | 1.1.1.100 | SEEE3139_RS33635 | -
3HAD5M6: 5-methyl-3-hydroxy-hexanoyl-ACP hydro-lyase | 5-methyl-3-hydroxy-hexanoyl-ACP => 5-methyl-trans-hex-2-enoyl-ACP + H2O | cytosol | 4.2.1.59 | - | -
EAR5M6x: 5-methyl-trans-hex-2-enoyl-ACPNAD+ oxidoreductase (A-specific) | 5-methyl-trans-hex-2-enoyl-ACP + H+ + NADH => 5-methyl-hexanoyl-ACP + NAD+ | cytosol | 1.3.1.9 | SEEE3139_RS36285 | -
3OAS5M6: 5-methyl-hexanoyl-ACPmalonyl-[acyl-carrier-protein] C-acyltransferase (decarboxylating) | 5-methyl-hexanoyl-ACP + H+ + Malonyl-[acyl-carrier protein] => 7-methyl-3-oxo-octanoyl-ACP + acyl carrier protein + CO2 | cytosol | 2.3.1.41 | SEEE3139_RS33645 and SEEE3139_RS33625 | -
3OAR7M8: 7-methyl-3-oxo-octanoyl-ACPNADP+ oxidoreductase | 7-methyl-3-oxo-octanoyl-ACP + H+ + NADPH <=> 7-methyl-3-hydroxy-octanoyl-ACP + NADP+ | cytosol | 1.1.1.100 | SEEE3139_RS33635 | -
3HAD7M8: 7-methyl-3-hydroxy-octanoyl-ACP hydro-lyase | 7-methyl-3-hydroxy-octanoyl-ACP => 7-methyl-trans-oct-2-enoyl-ACP + H2O | cytosol | 4.2.1.59 | - | -
EAR7M8x: 7-methyl-trans-oct-2-enoyl-ACPNAD+ oxidoreductase (A-specific) | 7-methyl-trans-oct-2-enoyl-ACP + H+ + NADH => 7-methyl-octanoyl-ACP + NAD+ | cytosol | 1.3.1.9 | SEEE3139_RS36285 | -
3OAS7M8: 7-methyl-octanoyl-ACPmalonyl-[acyl-carrier-protein] C-acyltransferase (decarboxylating) | 7-methyl-octanoyl-ACP + H+ + Malonyl-[acyl-carrier protein] => 9-methyl-3-oxo-decanoyl-ACP + acyl carrier protein + CO2 | cytosol | 2.3.1.41 | SEEE3139_RS33645 and SEEE3139_RS33625 | -
3OAR9M10: 9-methyl-3-oxo-decanoyl-ACPNADP+ oxidoreductase | 9-methyl-3-oxo-decanoyl-ACP + H+ + NADPH <=> 9-methyl-3-hydroxy-decanoyl-ACP + NADP+ | cytosol | 1.1.1.100 | SEEE3139_RS33635 | -
3HAD9M10: 9-methyl-3-hydroxy-decanoyl-ACP hydro-lyase | 9-methyl-3-hydroxy-decanoyl-ACP => 9-methyl-trans-dec-2-enoyl-ACP + H2O | cytosol | 4.2.1.59 | - | -
EAR9M10x: 9-methyl-trans-dec-2-enoyl-ACPNAD+ oxidoreductase (A-specific) | 9-methyl-trans-dec-2-enoyl-ACP + H+ + NADH => 9-methyl-decanoyl-ACP + NAD+ | cytosol | 1.3.1.9 | SEEE3139_RS36285 | -
3OAS9M10: 9-methyl-decanoyl-ACPmalonyl-[acyl-carrier-protein] C-acyltransferase (decarboxylating) | 9-methyl-decanoyl-ACP + H+ + Malonyl-[acyl-carrier protein] => 11-methyl-3-oxo-dodecanoyl-ACP + acyl carrier protein + CO2 | cytosol | 2.3.1.41 | SEEE3139_RS33645 and SEEE3139_RS33625 | -
3OAR11M12: 11-methyl-3-oxo-dodecanoyl-ACPNADP+ oxidoreductase | 11-methyl-3-oxo-dodecanoyl-ACP + H+ + NADPH <=> 11-methyl-3-hydroxy-dodecanoyl-ACP + NADP+ | cytosol | 1.1.1.100 | SEEE3139_RS33635 | -
3HAD11M12: 11-methyl-3-hydroxy-dodecanoyl-ACP hydro-lyase | 11-methyl-3-hydroxy-dodecanoyl-ACP => 11-methyl-trans-dodec-2-enoyl-ACP + H2O | cytosol | 4.2.1.59 | - | -
EAR11M12x: 11-methyl-trans-dodec-2-enoyl-ACPNAD+ oxidoreductase (A-specific) | 11-methyl-trans-dodec-2-enoyl-ACP + H+ + NADH => 11-methyl-dodecanoyl-ACP + NAD+ | cytosol | 1.3.1.9 | SEEE3139_RS36285 | -
3OAS4M3O6: 4-methyl-3-oxo-hexanoyl-ACPmalonyl-[acyl-carrier-protein] C-acyltransferase (decarboxylating) | 2-methylbutanoyl-ACP,2-methylbutyryl-ACP + H+ + Malonyl-[acyl-carrier protein] => 4-methyl-3-oxo-hexanoyl-ACP + acyl carrier protein + CO2 | cytosol | 2.3.1.41 | SEEE3139_RS33625 and SEEE3139_RS33645 | -
3OAR4M6: 4-methyl-3-oxo-hexanoyl-ACPNADP+ oxidoreductase | 4-methyl-3-oxo-hexanoyl-ACP + H+ + NADPH <=> 4-methyl-3-hydroxy-hexanoyl-ACP + NADP+ | cytosol | 1.1.1.100 | SEEE3139_RS33635 | -
3HAD4M6: 4-methyl-3-hydroxy-hexanoyl-ACP hydro-lyase | 4-methyl-3-hydroxy-hexanoyl-ACP => 4-methyl-trans-hex-2-enoyl-ACP + H2O | cytosol | 4.2.1.59 | - | -
EAR4M6x: 4-methyl-trans-hex-2-enoyl-ACPNAD+ oxidoreductase (A-specific) | 4-methyl-trans-hex-2-enoyl-ACP + H+ + NADH => 4-methyl-hexanoyl-ACP + NAD+ | cytosol | 1.3.1.9 | SEEE3139_RS36285 | -
3OAS4M6: 4-methyl-hexanoyl-ACPmalonyl-[acyl-carrier-protein] C-acyltransferase (decarboxylating) | 4-methyl-hexanoyl-ACP + H+ + Malonyl-[acyl-carrier protein] => 6-methyl-3-oxo-octanoyl-ACP + acyl carrier protein + CO2 | cytosol | 2.3.1.41 | SEEE3139_RS33645 and SEEE3139_RS33625 | -
3OAR6M8: 6-methyl-3-oxo-octanoyl-ACPNADP+ oxidoreductase | 6-methyl-3-oxo-octanoyl-ACP + H+ + NADPH <=> 6-methyl-3-hydroxy-octanoyl-ACP + NADP+ | cytosol | 1.1.1.100 | SEEE3139_RS33635 | -
3HAD6M8: 6-methyl-3-hydroxy-octanoyl-ACP hydro-lyase | 6-methyl-3-hydroxy-octanoyl-ACP => 6-methyl-trans-oct-2-enoyl-ACP + H2O | cytosol | 4.2.1.59 | - | -
EAR6M8x: 6-methyl-trans-oct-2-enoyl-ACPNAD+ oxidoreductase (A-specific) | 6-methyl-trans-oct-2-enoyl-ACP + H+ + NADH => 6-methyl-octanoyl-ACP + NAD+ | cytosol | 1.3.1.9 | SEEE3139_RS36285 | -
3OAS6M8: 6-methyl-octanoyl-ACPmalonyl-[acyl-carrier-protein] C-acyltransferase (decarboxylating) | 6-methyl-octanoyl-ACP + H+ + Malonyl-[acyl-carrier protein] => 8-methyl-3-oxo-decanoyl-ACP + acyl carrier protein + CO2 | cytosol | 2.3.1.41 | SEEE3139_RS33625 and SEEE3139_RS33645 | -
3OAR8M10: 8-methyl-3-oxo-decanoyl-ACPNADP+ oxidoreductase | 8-methyl-3-oxo-decanoyl-ACP + H+ + NADPH <=> 8-methyl-3-hydroxy-decanoyl-ACP + NADP+ | cytosol | 1.1.1.100 | SEEE3139_RS33635 | -
3HAD8M10: 8-methyl-3-hydroxy-decanoyl-ACP hydro-lyase | 8-methyl-3-hydroxy-decanoyl-ACP => 8-methyl-trans-dec-2-enoyl-ACP + H2O | cytosol | 4.2.1.59 | - | -
EAR8M10x: 8-methyl-trans-dec-2-enoyl-ACPNAD+ oxidoreductase (A-specific) | 8-methyl-trans-dec-2-enoyl-ACP + H+ + NADH => 8-methyl-decanoyl-ACP + NAD+ | cytosol | 1.3.1.9 | SEEE3139_RS36285 | -
3OAS8M10: 8-methyl-decanoyl-ACPmalonyl-[acyl-carrier-protein] C-acyltransferase (decarboxylating) | 8-methyl-decanoyl-ACP + H+ + Malonyl-[acyl-carrier protein] => 10-methyl-3-oxo-dodecanoyl-ACP + acyl carrier protein + CO2 | cytosol | 2.3.1.41 | SEEE3139_RS33645 and SEEE3139_RS33625 | -
3OAR10M12: 10-methyl-3-oxo-dodecanoyl-ACPNADP+ oxidoreductase | 10-methyl-3-oxo-dodecanoyl-ACP + H+ + NADPH <=> 10-methyl-3-hydroxy-dodecanoyl-ACP + NADP+ | cytosol | 1.1.1.100 | SEEE3139_RS33635 | -
3HAD10M12: 10-methyl-3-hydroxy-dodecanoyl-ACP hydro-lyase | 10-methyl-3-hydroxy-dodecanoyl-ACP => 10-methyl-trans-dodec-2-enoyl-ACP + H2O | cytosol | 4.2.1.59 | - | -
EAR10M12x: 10-methyl-trans-dodec-2-enoyl-ACPNAD+ oxidoreductase (A-specific) | 10-methyl-trans-dodec-2-enoyl-ACP + H+ + NADH => 10-methyl-dodecanoyl-ACP + NAD+ | cytosol | 1.3.1.9 | SEEE3139_RS36285 | -
3OAS4M5: 4-methyl-pentanoyl-ACPmalonyl-[acyl-carrier-protein] C-acyltransferase (decarboxylating) | 4-methyl-pentanoyl-ACP + H+ + Malonyl-[acyl-carrier protein] => 6-methyl-3-oxo-heptanoyl-ACP + acyl carrier protein + CO2 | cytosol | 2.3.1.41 | SEEE3139_RS33645 and SEEE3139_RS33625 | -
3OAR6M7: 6-methyl-3-oxo-heptanoyl-ACPNADP+ oxidoreductase | 6-methyl-3-oxo-heptanoyl-ACP + H+ + NADPH <=> 6-methyl-3-hydroxy-heptanoyl-ACP + NADP+ | cytosol | 1.1.1.100 | SEEE3139_RS33635 | -
3OAS60: 3-oxoacyl-[acyl-carrier-protein] synthase (n-C6:0) | Butyryl-ACP (n-C4:0ACP) + H+ + Malonyl-[acyl-carrier protein] => 3-Oxohexanoyl-[acyl-carrier protein] + acyl carrier protein + CO2 | cytosol | 2.3.1.41 | (SEEE3139_RS33645 and SEEE3139_RS33625) or SEEE3139_RS29300 | -
3OAR60: 3-oxoacyl-[acyl-carrier-protein] reductase (n-C6:0) | 3-Oxohexanoyl-[acyl-carrier protein] + H+ + NADPH <=> (R)-3-Hydroxyhexanoyl-[acyl-carrier protein] + NADP+ | cytosol | 1.1.1.100 | SEEE3139_RS33635 | -
3HAD60: 3-hydroxyacyl-[acyl-carrier-protein] dehydratase (n-C6:0) | (R)-3-Hydroxyhexanoyl-[acyl-carrier protein] => H2O + trans-Hex-2-enoyl-[acyl-carrier protein] | cytosol | 4.2.1.59 | - | -
EAR60x: enoyl-[acyl-carrier-protein] reductase (NADH) (n-C6:0) | H+ + NADH + trans-Hex-2-enoyl-[acyl-carrier protein] => Hexanoyl-ACP (n-C6:0ACP) + NAD+ | cytosol | 1.3.1.9 | SEEE3139_RS36285 | -
3OAS80: 3-oxoacyl-[acyl-carrier-protein] synthase (n-C8:0) | H+ + Hexanoyl-ACP (n-C6:0ACP) + Malonyl-[acyl-carrier protein] => 3-Oxooctanoyl-[acyl-carrier protein] + acyl carrier protein + CO2 | cytosol | 2.3.1.41 | (SEEE3139_RS33645 and SEEE3139_RS33625) or SEEE3139_RS29300 | -
3OAR80: 3-oxoacyl-[acyl-carrier-protein] reductase (n-C8:0) | 3-Oxooctanoyl-[acyl-carrier protein] + H+ + NADPH <=> (R)-3-Hydroxyoctanoyl-[acyl-carrier protein] + NADP+ | cytosol | 1.1.1.100 | SEEE3139_RS33635 | -
3HAD80: 3-hydroxyacyl-[acyl-carrier-protein] dehydratase (n-C8:0) | (R)-3-Hydroxyoctanoyl-[acyl-carrier protein] => H2O + trans-Oct-2-enoyl-[acyl-carrier protein] | cytosol | 4.2.1.59 | - | -
EAR80x: enoyl-[acyl-carrier-protein] reductase (NADH) (n-C8:0) | H+ + NADH + trans-Oct-2-enoyl-[acyl-carrier protein] => NAD+ + Octanoyl-ACP (n-C8:0ACP) | cytosol | 1.3.1.9 | SEEE3139_RS36285 | -
3OAS6M7: 6-methyl-heptanoyl-ACPmalonyl-[acyl-carrier-protein] C-acyltransferase (decarboxylating) | 6-methyl-heptanoyl-ACP + H+ + Malonyl-[acyl-carrier protein] => 8-methyl-3-oxo-nonanoyl-ACP + acyl carrier protein + CO2 | cytosol | 2.3.1.41 | SEEE3139_RS33645 and SEEE3139_RS33625 | -
3OAR8M9: 8-methyl-3-oxo-nonanoyl-ACPNADP+ oxidoreductase | 8-methyl-3-oxo-nonanoyl-ACP + H+ + NADPH <=> 8-methyl-3-hydroxy-nonanoyl-ACP + NADP+ | cytosol | 1.1.1.100 | SEEE3139_RS33635 | -
3OAS8M9: 8-methyl-nonanoyl-ACPmalonyl-[acyl-carrier-protein] C-acyltransferase (decarboxylating) | 8-methyl-nonanoyl-ACP + H+ + Malonyl-[acyl-carrier protein] => 10-methyl-3-oxo-undecanoyl-ACP + acyl carrier protein + CO2 | cytosol | 2.3.1.41 | SEEE3139_RS33645 and SEEE3139_RS33625 | -
3OAR10M11: 10-methyl-3-oxo-undecanoyl-ACPNADP+ oxidoreductase | 10-methyl-3-oxo-undecanoyl-ACP + H+ + NADPH <=> 10-methyl-3-hydroxy-undecanoyl-ACP + NADP+ | cytosol | 1.1.1.100 | SEEE3139_RS33635 | -
KAS14: beta-ketoacyl-ACP synthase | Acetyl-ACP + H+ + Malonyl-[acyl-carrier protein] => acyl carrier protein + Acetoacetyl-ACP + CO2 | cytosol | 2.3.1.41 | (SEEE3139_RS33645 and SEEE3139_RS33625) or SEEE3139_RS29300 | -
3OAR40: 3-oxoacyl-[acyl-carrier-protein] reductase (n-C4:0) | Acetoacetyl-ACP + H+ + NADPH <=> (3R)-3-Hydroxyacyl-[acyl-carrier protein] + NADP+ | cytosol | 1.1.1.100 | SEEE3139_RS33635 | -
3HAD40: 3-hydroxyacyl-[acyl-carrier-protein] dehydratase (n-C4:0) | (3R)-3-Hydroxyacyl-[acyl-carrier protein] => But-2-enoyl-[acyl-carrier protein] + H2O | cytosol | 4.2.1.59 | - | -
EAR40x: enoyl-[acyl-carrier-protein] reductase (NADH) (n-C4:0) | But-2-enoyl-[acyl-carrier protein] + H+ + NADH => Butyryl-ACP (n-C4:0ACP) + NAD+ | cytosol | 1.3.1.9 | SEEE3139_RS36285 | -
EAR12M13x: 12-methyl-trans-tridec-2-enoyl-ACPNAD+ oxidoreductase (A-specific) | 12-methyl-trans-tridec-2-enoyl-ACP + H+ + NADH => 12-methyl-tridecanoyl-ACP + NAD+ | cytosol | 1.3.1.9 | SEEE3139_RS36285 | -
EAR14M15x: 14-methyl-trans-pentadec-2-enoyl-ACPNAD+ oxidoreductase (A-specific) | 14-methyl-trans-pentadec-2-enoyl-ACP + H+ + NADH => 14-methyl-pentadecanoyl-ACP + NAD+ | cytosol | 1.3.1.9 | SEEE3139_RS36285 | -
EAR4M5x: 4-methyl-trans-pent-2-enoyl-ACPNAD+ oxidoreductase (A-specific) | 4-methyl-trans-pent-2-enoyl-ACP + H+ + NADH => 4-methyl-pentanoyl-ACP + NAD+ | cytosol | 1.3.1.9 | SEEE3139_RS36285 | -
EAR6M7x: 6-methyl-trans-hept-2-enoyl-ACPNAD+ oxidoreductase (A-specific) | 6-methyl-trans-hept-2-enoyl-ACP + H+ + NADH => 6-methyl-heptanoyl-ACP + NAD+ | cytosol | 1.3.1.9 | SEEE3139_RS36285 | -
EAR8M9x: 8-methyl-trans-non-2-enoyl-ACPNAD+ oxidoreductase (A-specific) | 8-methyl-trans-non-2-enoyl-ACP + H+ + NADH => 8-methyl-nonanoyl-ACP + NAD+ | cytosol | 1.3.1.9 | SEEE3139_RS36285 | -
ECOAH12: 3-hydroxyacyl-CoA dehydratase (3-hydroxyisobutyryl-CoA) | 2-Methylprop-2-enoyl-CoA + H2O => (S)-3-Hydroxyisobutyryl-CoA | cytosol | 4.2.1.17 | SEEE3139_RS38295 or SEEE3139_RS29250 | -
ECOAH9: 2-Methylprop-2-enoyl-CoA (2-Methylbut-2-enoyl-CoA) | 2-methylcrotonoyl-CoA(4-) + H2O <=> (2S,3S)-3-hydroxy-2-methylbutanoyl-CoA(4-) | cytosol | 4.2.1.17 | SEEE3139_RS38295 or SEEE3139_RS29250 | -
HACD9: 3-hydroxyacyl-CoA dehydrogenase (2-Methylacetoacetyl-CoA) | (2S,3S)-3-hydroxy-2-methylbutanoyl-CoA(4-) + NAD+ <=> 2-methylacetoacetyl-CoA(4-) + H+ + NADH | cytosol | 1.1.1.35 | (SEEE3139_RS29250 or SEEE3139_RS38295) and unknown gene | -
FACOAL140i: Fatty-Acid- Coenzyme A Ligase (Tetradecanoate) | ATP + CoA + tetradecanoate (n-C14:0) => AMP + Diphosphate + Tetradecanoyl-CoA (n-C14:0CoA) | cytosol | 6.2.1.3 | SEEE3139_RS35705 | -
FACOAL160i: C160 Fatty Acid Activation | ATP + CoA + Hexadecanoate (n-C16:0) => AMP + Palmitoyl-CoA (n-C16:0CoA) + Diphosphate | cytosol | 6.2.1.3 | SEEE3139_RS35705 | -
FACOAL161: Fatty-Acid- Coenzyme A Ligase (Hexadecenoate) | ATP + CoA + Hexadecenoate (n-C16:1) <=> AMP + Hexadecenoyl-CoA (n-C16:1CoA) + Diphosphate | cytosol | - | SEEE3139_RS35705 | -
FACOAL180i: C180 Fatty Acid Activation | ATP + CoA + octadecanoate (n-C18:0) => AMP + Diphosphate + Stearoyl-CoA (n-C18:0CoA) | cytosol | 6.2.1.3 | SEEE3139_RS35705 | -
FACOAL181i: C181 Fatty Acid Activation | ATP + CoA + octadecenoate (n-C18:1) => AMP + Octadecenoyl-CoA (n-C18:1CoA) + Diphosphate | cytosol | 6.2.1.3 | SEEE3139_RS35705 | -
FACOALAI15: fatty-acid--CoA ligase (ANTEISO15) | ATP + CoA + Fatty acid (Anteiso-C15:0) <=> fa4coa,Anteiso-C15:0 CoA Anteisopentadecanoyl-CoA + AMP + Diphosphate | cytosol | 6.2.1.3 | SEEE3139_RS35705 | -
FACOALAI17: fatty-acid--CoA ligase (ANTEISO17) | ATP + CoA + Fatty acid (Anteiso-C17:0) <=> fa12coa,Anteiso-C17:0 CoA Anteisoheptadecanoyl-CoA + AMP + Diphosphate | cytosol | 6.2.1.3 | SEEE3139_RS35705 | -
FACOALI14: fatty-acid--CoA ligase (ISO14) | ATP + CoA + Fatty acid (Iso-C14:0) <=> AMP + fa1coa,Iso-C14:0 CoA Isotetradecanoyl-CoA + Diphosphate | cytosol | 6.2.1.3 | SEEE3139_RS35705 | -
FACOALI15: fatty-acid--CoA ligase (ISO15) | ATP + CoA + Fatty acid (Iso-C15:0) <=> AMP + fa3coa,Iso-C15:0 CoA Isopentadecanoyl-CoA + Diphosphate | cytosol | 6.2.1.3 | SEEE3139_RS35705 | -
FACOALI16: fatty-acid--CoA ligase (ISO16) | ATP + CoA + Fatty acid (iso-C16:0) <=> AMP + fa6coa,Iso-C16:0 CoA Isohexadecanoyl-CoA + Diphosphate | cytosol | 6.2.1.3 | SEEE3139_RS35705 | -
FACOALI17: fatty-acid--CoA ligase (ISO17) | ATP + CoA + Fatty acid (Iso-C17:0) <=> AMP + fa11coa, Iso-C17:0 CoA Isoheptadecanoyl-CoA + Diphosphate | cytosol | 6.2.1.3 | SEEE3139_RS35705 | -
HACD1: 3-hydroxyacyl-CoA dehydrogenase (acetoacetyl-CoA) | Acetoacetyl-CoA + H+ + NADH <=> (S)-3-hydroxybutanoyl-CoA(4-) + NAD+ | cytosol | 1.1.1.35 | (SEEE3139_RS29250 or SEEE3139_RS38295) and unknown gene | -
ECOAH1: 3-hydroxyacyl-CoA dehydratase (3-hydroxybutanoyl-CoA) | (S)-3-hydroxybutanoyl-CoA(4-) <=> crotonoyl-CoA(4-) + H2O | cytosol | 4.2.1.17 | SEEE3139_RS38295 or SEEE3139_RS29250 | -
HACD2: 3-hydroxyacyl-CoA dehydrogenase (3-oxohexanoyl-CoA) | 3-Oxohexanoyl-CoA + H+ + NADH <=> (S)-3-Hydroxyhexanoyl-CoA + NAD+ | cytosol | 1.1.1.35 | unknown gene and (SEEE3139_RS29250 or SEEE3139_RS38295) | -
HACD3: 3-hydroxyacyl-CoA dehydrogenase (3-oxooctanoyl-CoA) | 3-Oxooctanoyl-CoA + H+ + NADH <=> (S)-3-Hydroxyoctanoyl-CoA + NAD+ | cytosol | 1.1.1.35 | unknown gene and (SEEE3139_RS29250 or SEEE3139_RS38295) | -
ECOAH3: 3-hydroxyacyl-CoA dehydratase (3-hydroxyoctanoyl-CoA) | (S)-3-Hydroxyoctanoyl-CoA <=> H2O + trans-Oct-2-enoyl-CoA | cytosol | 4.2.1.17 | SEEE3139_RS38295 or SEEE3139_RS29250 | -
HACD4: 3-hydroxyacyl-CoA dehydrogenase (3-oxodecanoyl-CoA) | 3-Oxodecanoyl-CoA + H+ + NADH <=> (S)-3-Hydroxydecanoyl-CoA + NAD+ | cytosol | 1.1.1.35 | (SEEE3139_RS38295 or SEEE3139_RS29250) and unknown gene | -
ECOAH4: 3-hydroxyacyl-CoA dehydratase (3-hydroxydecanoyl-CoA) | (S)-3-Hydroxydecanoyl-CoA <=> trans-Dec-2-enoyl-CoA + H2O | cytosol | 4.2.1.17 | SEEE3139_RS29250 or SEEE3139_RS38295 | -
HACD5: 3-hydroxyacyl-CoA dehydrogenase (3-oxododecanoyl-CoA) | 3-Oxododecanoyl-CoA + H+ + NADH <=> (S)-3-Hydroxydodecanoyl-CoA + NAD+ | cytosol | 1.1.1.35 | unknown gene and (SEEE3139_RS38295 or SEEE3139_RS29250) | -
ECOAH5: 3-hydroxyacyl-CoA dehydratase (3-hydroxydodecanoyl-CoA) | (S)-3-Hydroxydodecanoyl-CoA <=> trans-Dodec-2-enoyl-CoA + H2O | cytosol | 4.2.1.17 | SEEE3139_RS29250 or SEEE3139_RS38295 | -
HACD6: 3-hydroxyacyl-CoA dehydrogenase (3-oxotetradecanoyl-CoA) | 3-Oxotetradecanoyl-CoA + H+ + NADH <=> (S)-3-Hydroxytetradecanoyl-CoA + NAD+ | cytosol | 1.1.1.35 | (SEEE3139_RS38295 or SEEE3139_RS29250) and unknown gene | -
ECOAH6: 3-hydroxyacyl-CoA dehydratase (3-hydroxytetradecanoyl-CoA) | (S)-3-Hydroxytetradecanoyl-CoA <=> H2O + trans-Tetradec-2-enoyl-CoA | cytosol | 4.2.1.17 | SEEE3139_RS29250 or SEEE3139_RS38295 | -
HACD7: 3-hydroxyacyl-CoA dehydrogenase (3-oxohexadecanoyl-CoA) | 3-oxopalmitoyl-CoA(4-) + H+ + NADH <=> (S)-3-Hydroxyhexadecanoyl-CoA + NAD+ | cytosol | 1.1.1.35 | (SEEE3139_RS38295 or SEEE3139_RS29250) and unknown gene | -
ECOAH7: 3-hydroxyacyl-CoA dehydratase (3-hydroxyhexadecanoyl-CoA) | (S)-3-Hydroxyhexadecanoyl-CoA <=> H2O + trans-Hexadec-2-enoyl-CoA | cytosol | 4.2.1.17 | SEEE3139_RS29250 or SEEE3139_RS38295 | -
HADPCOADH3: 3-hydroxyadipyl-CoA dehydrogenase (NADH) | (3S)-3-Hydroxyadipyl-CoA + NAD+ => H+ + NADH + 3-Oxoadipyl-CoA | cytosol | 1.1.1.35 | unknown gene and (SEEE3139_RS38295 or SEEE3139_RS29250) | -